One subsystem of 359787.11 (emmamglass/PATHGENN), a genome-scale metabolic model of Staphylococcus aureus subsp. aureus JH1: 4 reactions and 5 genes.
The model file names no subsystems; reactions are grouped by the subsystem or pathway that their identifiers have in BiGG, VMH, KEGG or MetaCyc, so a group may be only a fragment of its pathway.
Gene identifiers with a prefix, such as sav:SAV0929, appear to be sequence matches in KEGG and can belong to other species.

reaction | equation | compartment | EC | gene rule | PMID
4-Nitrophenylphosphatase | 4-Nitrophenyl phosphate + H2O <-> PNP + Phosphate | cytosol | 3.1.3.1, 3.1.3.2, 3.1.3.41 | sav:SAV0929 | -
Acylamide aminohydrolase | Benzamide + H2O -> NH3 + Benzoate | cytosol | 3.5.1.4 | lagg:B0E33_10030 or vei:Veis_0353 | -
rxn07541 | o-Nitrobenzoate + 2 NADPH + 2 H+ <-> o-Hydroxylaminobenzoate + H2O + 2 NADP | cytosol | 1.7.1.- | ag:BAF56676 | -
Benzoyl phosphate phosphohydrolase | Benzoyl phosphate + H2O -> Phosphate + H+ + Benzoate | cytosol | 3.6.1.7 | sau:SA1236 | -

Subsystem: Aminobenzoate degradation